SRR9205905.asm1 (Gibbons-Lab/2021_microbiome_course_data): Transport, extracellular
Organism: an organism or community that the file does not name
38 reactions and 29 genes.
The model file names no subsystems; reactions are grouped by the subsystem or pathway that their identifiers have in BiGG, VMH, KEGG or MetaCyc, so a group may be only a fragment of its pathway.

- L Arabinitol [extracellular space] ⇌ L Arabinitol [cytosol]. L arabinitol transport via passive diffusion, no gene assigned.
- Acetaldehyde [extracellular space] ⇌ Acetaldehyde [cytosol]. Acetaldehyde reversible transport, spontaneous (no gene).
- N-Acetyl-L-glutamate [cytosol] ⇌ N-Acetyl-L-glutamate [extracellular space]. Transport of N-Acetyl-L-Glutamate, Diffusion, no gene assigned.
- L-Alanine [extracellular space] + H+ [extracellular space] → L-Alanine [cytosol] + H+ [cytosol]. L alanine reversible transport via proton symport, encoded by k141_56_127.
- L-Alanine [extracellular space] + Sodium [extracellular space] → L-Alanine [cytosol] + Sodium [cytosol]. Alanine-Sodium symporter, encoded by k141_21_288 or k141_21_87 or k141_56_127.
- L-Arginine [extracellular space] + H+ [extracellular space] → L-Arginine [cytosol] + H+ [cytosol]. L arganine reversible transport via proton symport, encoded by k141_21_288.
- L-Arginine [extracellular space] ⇌ L-Arginine [cytosol]. ARGtiDF, encoded by k141_21_288.
- L-Asparagine [extracellular space] + Sodium [extracellular space] → L-Asparagine [cytosol] + Sodium [cytosol]. L-asparagine transport in via sodium symport, encoded by k141_21_87.
- Benzoate [extracellular space] ⇌ Benzoate [cytosol]. Benzoate transport (diffusion), spontaneous (no gene).
- ATP [cytosol] + 2 Calcium [cytosol] + H2O [cytosol] → ADP [cytosol] + 2 Calcium [extracellular space] + H+ [extracellular space] + Phosphate [cytosol]. CAATPS, encoded by k141_8_15.
- CO2 [extracellular space] ⇌ CO2 [cytosol]. CO2 transporter via diffusion, spontaneous (no gene).
- ATP [cytosol] + Deoxyribose [extracellular space] + H2O [cytosol] → ADP [cytosol] + Deoxyribose [cytosol] + H+ [cytosol] + Phosphate [cytosol]. Deoxyribose transport via ABC system, encoded by k141_55_31.
- H+ [extracellular space] + D-Lactate [extracellular space] → H+ [cytosol] + D-Lactate [cytosol]. D lactate transport via proton symport, encoded by k141_48_56.
- Fe2+ [extracellular space] → Fe2+ [cytosol]. Iron  II  transport, encoded by k141_10_32 or k141_49_104 or k141_49_15 or k141_55_52 or k141_56_120.
- Glycolaldehyde [extracellular space] ⇌ Glycolaldehyde [cytosol]. Glycoaldehydye reversible transport, no gene assigned.
- D-Glucose [extracellular space] + H+ [extracellular space] → D-Glucose [cytosol] + H+ [cytosol]. D-glucose transport in via proton symport, encoded by k141_3_5 or k141_5_313.
- Glycolate [extracellular space] ⇌ Glycolate [cytosol]. Glycolate transport via diffusion, no gene assigned.
- Glycolate [extracellular space] + H+ [extracellular space] → Glycolate [cytosol] + H+ [cytosol]. Glycolate transport via proton symport, reversible, encoded by k141_48_56.
- Glycine [extracellular space] + H+ [extracellular space] → Glycine [cytosol] + H+ [cytosol]. Glycine reversible transport via proton symport, encoded by k141_56_127.
- Glycine [extracellular space] + Sodium [extracellular space] → Glycine [cytosol] + Sodium [cytosol]. Glycine transport via sodium symport, encoded by k141_21_87.
- Guanine [extracellular space] ⇌ Guanine [cytosol]. Guanine transport, encoded by k141_18_34.
- H2O [extracellular space] ⇌ H2O [cytosol]. H2O transport via diffusion, encoded by k141_45_272 (can also be spontaneous).
- H+ [extracellular space] + Potassium [extracellular space] → H+ [cytosol] + Potassium [cytosol]. Potassium reversible transport  via proton symport, encoded by k141_48_48 or k141_49_125.
- L-Lysine [extracellular space] ⇌ L-Lysine [cytosol]. LYStiDF, encoded by k141_21_288.
- H+ [extracellular space] + L-Lactate [extracellular space] → H+ [cytosol] + L-Lactate [cytosol]. L lactate reversible transport via proton symport, encoded by k141_48_56.
- H+ [extracellular space] + D-Mannose [extracellular space] → H+ [cytosol] + D-Mannose [cytosol]. D mannose transport in via proton symport, encoded by k141_35_2 or k141_45_165 or k141_63_73 or k141_8_50.
- H+ [extracellular space] + Sodium [cytosol] → H+ [cytosol] + Sodium [extracellular space]. Sodium proton antiporter  HNA is 11, encoded by k141_18_142 or k141_21_460 or k141_49_22 or k141_49_69.
- Nitric oxide [extracellular space] ⇌ Nitric oxide [cytosol]. NO transport (diffusion), no gene assigned.
- Octadecenoate (n-C18:1) [extracellular space] ⇌ Octadecenoate (n-C18:1) [cytosol]. Octadecenoate  n C181  transport in via uniport, no gene assigned.
- Ornithine [extracellular space] ⇌ Ornithine [cytosol]. Ornithine transport via diffusion, encoded by k141_21_288.
- Protoheme [extracellular space] ⇌ Protoheme [cytosol]. Heme transport, no gene assigned.
- H+ [extracellular space] + L-Proline [extracellular space] → H+ [cytosol] + L-Proline [cytosol]. L proline reversible transport via proton symport, encoded by k141_45_272.
- H+ [extracellular space] + Spermidine [cytosol] → H+ [cytosol] + Spermidine [extracellular space]. Spermidine transport in via proton antiport, no gene assigned.
- H+ [extracellular space] + Succinate [extracellular space] → H+ [cytosol] + Succinate [cytosol]. Succinate transport via proton symport, encoded by k141_25_82.
- Thymine [extracellular space] ⇌ Thymine [cytosol]. Thymine reversible transport via facilated diffusion, encoded by k141_18_34.
- Uracil [extracellular space] ⇌ Uracil [cytosol]. Uracil transport via facilated diffusion, encoded by k141_18_34 or k141_5_445.
- Urea [extracellular space] ⇌ Urea [cytosol]. Urea transport via facilitate diffusion, encoded by k141_5_56.
- D-Xylose [extracellular space] ⇌ D-Xylose [cytosol]. D xylose reversible transport, encoded by k141_21_449 or k141_63_73.

Genes: k141_56_127, k141_21_288, k141_21_87, k141_8_15, k141_55_31, k141_48_56, k141_10_32, k141_49_104, k141_49_15, k141_55_52, k141_56_120, k141_3_5, k141_5_313, k141_18_34, k141_45_272, k141_48_48, k141_49_125, k141_35_2, k141_45_165, k141_63_73, k141_8_50, k141_18_142, k141_21_460, k141_49_22, k141_49_69, k141_25_82, k141_5_445, k141_5_56, k141_21_449